Pathway: Cationic antimicrobial peptide (CAMP) resistance - Pandoraea sp. XY-2
KEGG pathway pand01503
Organism: Pandoraea sp. XY-2 (Prokaryotes > Bacteria > Betaproteobacteria > Pandoraea)
Derived from the reference map by orthology, which does not show that the pathway is active here.
Class: Human Diseases > Drug resistance: antimicrobial

## Interactions and regulation (reference wiring, genes placed by orthology)
* Key: -> activation, -| inhibition, => induced expression, =| repressed expression, --- binding, -+- dissociation, ..> indirect effect, -/- lost interaction, ... state change.
* DRB87_16460 [acrA] --- DRB87_16455 [acrB]
* DRB87_10210 [lpxA] -> KDO2-lipid A

## Genes
* DRB87_06750: phospholipid:lipid A palmitoyltransferase [K12973; EC 2.3.1.251]
* DRB87_09910: glycosyltransferase [K10012; EC 2.4.2.53]
* DRB87_09895: 4-deoxy-4-formamido-L-arabinose-phosphoundecaprenol deformylase [K13014; EC 3.5.1.-]
* DRB87_18055: N-acetylmuramoyl-L-alanine amidase [K01448; EC 3.5.1.28]
* DRB87_18710: serine peptidase [K04771; EC 3.4.21.107]
* DRB87_02150: thiol:disulfide interchange protein DsbA/DsbL [K03673; EC 1.8.4.15]
* DRB87_08830: peptidyl-prolyl cis-trans isomerase [K03767; EC 5.2.1.8]
* DRB87_16460: efflux transporter periplasmic adaptor subunit [K03585]
* DRB87_16455: hydrophobe/amphiphile efflux-1 family RND transporter [K18138]
* DRB87_10210: acyl-[acyl-carrier-protein]--UDP-N-acetylglucosamine O-acyltransferase [K00677; EC 2.3.1.129]
